Methionine Metabolism in an organism or community that the file does not name
Subsystem of CLaspsy62_BM7 (cristalzucsd/Liberibacter), a genome-scale metabolic model of an organism or community that the file does not name. It holds 8 reactions and 6 genes.

1. Selenomethionine adenosyltransferase (SELMETAT), EC 2.5.1.6
   ATP + H2O + Selenomethionine -> Diphosphate + Phosphate + Se-Adenosylselenomethionine  (unknownCompartment1)
   Genes: VBICanLib130745_0335

2. O-succinylhomoserine lyase (H2S) (SHSL2r), EC 2.5.1.-, 2.5.1.48
   Hydrogen sulfide + O-Succinyl-L-homoserine <-> H+ + Succinate + L-Homocysteine  (unknownCompartment1)

3. 5 methyltetrahydropteroyltriglutamate homocysteine S methyltransferase (MHPGLUT), EC 2.1.1.14
   L-Homocysteine + 5 Methyltetrahydropteroyltri L glutamate C25H36N8O12 <-> L-Methionine + Tetrahydropteroyltri L glutamate C24H34N8O12  (unknownCompartment1)
   Genes: VBICanLib130745_1034

4. Methionine adenosyltransferase (METAT), EC 2.5.1.6
   ATP + H2O + L-Methionine -> Diphosphate + Phosphate + S-Adenosyl-L-methionine  (unknownCompartment1)
   Genes: VBICanLib130745_0335

5. DNA (cytosine-5-)-methyltransferase (DNAMTn2r), EC 2.1.1.37
   S-Adenosyl-L-methionine + DNA <-> H+ + S-Adenosyl-L-homocysteine + DNA 5-methylcytosine  (unknownCompartment1)
   Genes: VBICanLib130745_0736 or VBICanLib130745_0735

6. Methionyl-tRNA synthetase (METTRS), EC 6.1.1.10
   ATP + L-Methionine + TRNA(Met) -> AMP + Diphosphate + L-Methionyl-tRNA (Met)  (unknownCompartment1)
   Genes: VBICanLib130745_0107

7. Methionyl-tRNA formyltransferase (FMETTRS), EC 2.1.2.9
   10-Formyltetrahydrofolate + L-Methionyl-tRNA (Met) -> H+ + 5,6,7,8-Tetrahydrofolate + N-Formylmethionyl-tRNA  (unknownCompartment1)
   Genes: VBICanLib130745_0192

8. O succinylhomoserine lyase  elimination   reversible (SHSL4r), EC 2.5.1.48, 4.2.99.9, 4.3.1
   H2O + O-Succinyl-L-homoserine <-> H+ + Succinate + 2-Oxobutanoate + Ammonium  (unknownCompartment1)

Genes: VBICanLib130745_0736, VBICanLib130745_0735, VBICanLib130745_0192, VBICanLib130745_0335, VBICanLib130745_0107, VBICanLib130745_1034